Folate biosynthesis in Frankia sp. (strain CcI3)
Subsystem of Path2Models BMID000000141196, a genome-scale metabolic model of Frankia sp. (strain CcI3). It holds 23 reactions and 28 genes.
The model assigns no subsystems; reactions are grouped by the KEGG pathway of their KEGG reaction, so a group may be only a fragment of its pathway. Arrows are two-way because the pipeline did not curate directions.

- chorismate(2-) + L-glutamine zwitterion <=> 4-amino-4-deoxychorismate(1-) + L-glutamate in the intracellular. chorismate:L-glutamine aminotransferase (EC 2.6.1.85), encoded by Francci3_4437 or MetaCyc_GI1F_1396_MONOMER.
- H(+) + pyruvate + 4-aminobenzoate <=> 4-amino-4-deoxychorismate(1-) in the intracellular. 4-amino-4-deoxychorismate pyruvate-lyase (EC 4.1.3.38), encoded by MetaCyc_GI1F_3253_MONOMER.
- Tetrahydrofolyl-[Glu](n) + ATP + L-glutamate <=> Tetrahydrofolyl-[Glu](n) + ADP + phosphate in the intracellular. Tetrahydrofolyl-[Glu](n):L-glutamate gamma-ligase (ADP-forming) (EC 6.3.2.17), encoded by Francci3_1208 or Francci3_1209.
- ATP + (6S)-5,6,7,8-tetrahydrofolate + L-glutamate <=> a tetrahydrofolate-glutamate + ADP + phosphate in the intracellular. Tetrahydrofolate:L-glutamate gamma-ligase (ADP-forming) (EC 6.3.2.17), encoded by Francci3_1208 or Francci3_1209.
- H(+) + dihydrofolate(2-) + ADP + phosphate <=> ATP + L-glutamate + 7,8-dihydropteroate in the intracellular. 7,8-dihydropteroate:L-glutamate ligase (ADP-forming) (EC 6.3.2.12, 6.3.2.17), encoded by Francci3_1208 or Francci3_1209 or MetaCyc_GI1F_1232_MONOMER.
- 2-Amino-4-hydroxy-6-hydroxymethyl-7,8-dihydropteridine diphosphate + 4-aminobenzoate <=> diphosphate(3-) + 7,8-dihydropteroate in the intracellular. 2-amino-4-hydroxy-6-hydroxymethyl-7,8-dihydropteridine-diphosphate:4-aminobenzoate 2-amino-4-hydroxydihydropteridine-6-methenyltransferase (EC 2.5.1.15), encoded by Francci3_3839 or Francci3_4407 or MetaCyc_GI1F_3890_MONOMER or MetaCyc_GI1F_4475_MONOMER.
- H2O + 7,8-dihydropteroate <=> 4-aminobenzoate + 2-amino-6-(hydroxymethyl)-7,8-dihydropteridin-4-ol in the intracellular. 2-amino-4-hydroxy-6-hydroxymethyl-7,8-dihydropteridine:4-aminobenzoate 2-amino-4-hydroxydihydropteridine-6-methenyltransferase (EC 2.5.1.15), encoded by Francci3_3839 or Francci3_4407.
- H(+) + 2-Amino-4-hydroxy-6-hydroxymethyl-7,8-dihydropteridine diphosphate + AMP <=> ATP + 2-amino-6-(hydroxymethyl)-7,8-dihydropteridin-4-ol in the intracellular. ATP:2-amino-4-hydroxy-6-hydroxymethyl-7,8-dihydropteridine 6'-pyrophosphotransferase (EC 2.7.6.3), encoded by Francci3_4405 or MetaCyc_GI1F_4473_MONOMER.
- 7,8-dihydroneopterin <=> glycolaldehyde + 2-amino-6-(hydroxymethyl)-7,8-dihydropteridin-4-ol in the intracellular. 2-amino-4-hydroxy-6-(D-erythro-1,2,3-trihydroxypropyl)-7,8-dihydropteridine glycolaldehyde-lyase (EC 4.1.2.25), encoded by Francci3_4406 or MetaCyc_GI1F_4474_MONOMER.
- H2O + GTP <=> diphosphate(3-) + cyclic pyranopterin monophosphate hydrate in the intracellular. GTP 8,9-lyase (cyclic pyranopterin monophosphate-forming) (EC 4.1.99.18), encoded by Francci3_3491 or Francci3_4038.
- cyclic pyranopterin monophosphate hydrate + 2 a sulfur acceptor <=> Molybdopterin in the intracellular. R09395, encoded by Francci3_3785.
- H2O + 7,8-dihydroneopterin 3'-triphosphate(4-) <=> H(+) + diphosphate(3-) + 7,8-dihydroneopterin 3'-phosphate(2-) in the intracellular. R04638 (EC 3.6.1.-, 3.6.1.n4), no gene assigned.
- phosphate + 7,8-dihydroneopterin <=> 7,8-dihydroneopterin 3'-phosphate(2-) + H2O in the intracellular. R04621 (EC 3.6.1.-), no gene assigned.
- H(+) + H2O + GTP <=> Formamidopyrimidine nucleoside triphosphate in the intracellular. GTP 8,9-hydrolase (EC 3.5.4.16), encoded by Francci3_1748 or Francci3_4315.
- H2O + Formamidopyrimidine nucleoside triphosphate <=> 2 H(+) + formate + triaminopyrimidine triphosphate in the intracellular. formamidopyrimidine nucleoside triphosphate amidohydrolase (EC 3.5.4.16), encoded by Francci3_1748 or Francci3_4315.
- H(+) + triaminopyrimidine triphosphate <=> 2,5-Diamino-6-(5'-triphosphoryl-3',4'-trihydroxy-2'-oxopentyl)- amino-4-oxopyrimidine in the intracellular. 2,5-Diaminopyrimidine nucleoside triphosphate mutase (EC 3.5.4.16), encoded by Francci3_1748 or Francci3_4315.
- H(+) + H2O + 7,8-dihydroneopterin 3'-triphosphate(4-) <=> 2,5-Diamino-6-(5'-triphosphoryl-3',4'-trihydroxy-2'-oxopentyl)- amino-4-oxopyrimidine in the intracellular. 2-Amino-4-hydroxy-6-(erythro-1,2,3-trihydroxypropyl) dihydropteridine triphosphate hydrolase (EC 3.5.4.16), encoded by Francci3_1748 or Francci3_4315.
- H(+) + H2O + 7-cyano-7-deazaguanine + ADP + phosphate <=> NH4(+) + ATP + 7-carboxy-7-deazaguanine in the intracellular. 7-carboxy-7-carbaguanine:ammonia ligase (ADP-forming) (EC 6.3.4.20), encoded by Francci3_3379.
- 3 H(+) + 7-cyano-7-deazaguanine + 2 NADPH <=> 7-ammoniomethyl-7-deazaguanine + 2 NADP(+) in the intracellular. 7-aminomethyl-7-carbaguanine:NADP+ oxidoreductase (EC 1.7.1.13), encoded by Francci3_3383 or MetaCyc_GI1F_3425_MONOMER.
- H(+) + dihydrofolate(2-) + NADPH <=> NADP(+) + (6S)-5,6,7,8-tetrahydrofolate in the intracellular. 5,6,7,8-tetrahydrofolate:NADP+ oxidoreductase (EC 1.5.1.3), no gene assigned.
- 3 H2O + 7,8-dihydroneopterin 3'-triphosphate(4-) <=> 2 H(+) + 3 phosphate + 7,8-dihydroneopterin in the intracellular. 2-Amino-4-hydroxy-6-(erythro-1,2,3-trihydroxypropyl) dihydropteridine triphosphate phosphohydrolase (alkaline optimum) (EC 3.1.3.1), encoded by Francci3_1011 or Francci3_3820.
- H(+) + triphosphate(4-) + 6-pyruvoyl-5,6,7,8-tetrahydropterin <=> H(+) + 7,8-dihydroneopterin 3'-triphosphate(4-) in the intracellular. 2-amino-4-hydroxy-6-(erythro-1,2,3-trihydroxypropyl) dihydropteridine triphosphate lyase (EC 4.2.3.12), encoded by Francci3_1755 or Francci3_3381 or MetaCyc_GI1F_1787_MONOMER or MetaCyc_GI1F_3423_MONOMER.
- H(+) + H2O + 7,8-dihydroneopterin 3'-triphosphate(4-) <=> 2 H(+) + 6-carboxy-5,6,7,8-tetrahydropterin + triphosphate(4-) + acetaldehyde in the intracellular. 7,8-dihydroneopterin 3'-triphosphate acetaldehyde-lyase (6-carboxy-5,6,7,8-tetrahydropterin and triphosphate-forming) (EC 4.1.2.50), encoded by Francci3_1755 or Francci3_3381.